# Inositol phosphate metabolism - kgo
KEGG pathway kgo00562
Organism: kgo
Derived from the reference map by orthology, which does not show that the pathway is active here.
Class: Metabolism > Carbohydrate metabolism

[Reactions]
- 1D-myo-Inositol 3-phosphate => myo-Inositol. 1D-myo-Inositol 3-phosphate + H2O <=> myo-Inositol + Orthophosphate (R01187, EC 3.1.3.25). Catalysed by myo-inositol-1(or 4)-monophosphatase: CEW81_06380.
- Inositol 1-phosphate => myo-Inositol. Inositol 1-phosphate + H2O <=> myo-Inositol + Orthophosphate (R01185, EC 3.1.3.25). Catalysed by myo-inositol-1(or 4)-monophosphatase: CEW81_06380.
- Glycerone phosphate => D-Glyceraldehyde 3-phosphate. D-Glyceraldehyde 3-phosphate <=> Glycerone phosphate (R01015, EC 5.3.1.1). Catalysed by triosephosphate isomerase (TIM): CEW81_00755.
- myo-Inositol 4-phosphate => myo-Inositol. myo-Inositol 4-phosphate + H2O <=> myo-Inositol + Orthophosphate (R01186, EC 3.1.3.25). Catalysed by myo-inositol-1(or 4)-monophosphatase: CEW81_06380.
